One subsystem of AGORA2 Acinetobacter calcoaceticus ANC 3811, a genome-scale metabolic model of Acinetobacter calcoaceticus ANC 3811, version 2.01: 15 reactions and 17 genes.

- N-Acyl-D-mannosamine 6-phosphate <=> N-Acyl-D-glucosamine 6-phosphate in the cytosol. N-Acyl-D-glucosamine 6-phosphate 2-epimerase, encoded by F935_RS00830.
- N,N-diacetylchitobiose + Water <=> 2 N-acetyl-D-glucosamine in the cytosol. Hexosaminidase (EC 3.2.1.52), encoded by WP_016139304.1.
- CDPglucose => CDP-4-dehydro-6-deoxy-D-glucose + Water in the cytosol. CDPglucose 4,6-hydro-lyase (EC 4.2.1.45), encoded by F935_RS15780 or WP_004640122.1.
- UDP-glucosamine <=> UDP-galactosamine in the cytosol. UDPglucosamine 4-epimerase, encoded by WP_016137869.1 or F935_RS14955 or F935_RS04795.
- D-Fructose 6-phosphate + L-glutamine => D-Glucosamine 6-phosphate + L-glutamate in the cytosol. Glutamine-Fructose-6-Phosphate Transaminase (EC 2.6.1.16), encoded by 1217690.3.3149.peg.
- N-Acetyl-D-glucosamine 1-phosphate + proton + UTP => Diphosphate + UDP-N-acetyl-alpha-D-glucosamine(2-) in the cytosol. UDP-N-Acetylglucosamine Diphosphorylase (EC 2.7.7.23), encoded by 1217690.3.3150_5_4.peg.
- UDP-N-acetyl-alpha-D-glucosamine(2-) <=> UDP-N-acetyl-D-mannosamine in the cytosol. UDP-N-acetylglucosamine 2-epimerase (EC 5.1.3.14), encoded by F935_RS02195 or WP_016137403.1.
- Water + UDP-N-acetyl-alpha-D-glucosamine(2-) <=> N-acetyl-D-mannosamine + proton + UDP in the cytosol. UDP-N-acetyl-D-glucosamine 2-epimerase (Hydrolysis) (EC 3.2.1.183, 5.1.3.14, 5.1.3.7), encoded by WP_016137403.1 or F935_RS02195.
- N-acetyl-D-mannosamine + Water + Phosphoenolpyruvate => N-acetylneuraminate + hydrogenphosphate in the cytosol. N-acetylneuraminate synthase (EC 2.5.1.56, 4.1.3.19), encoded by WP_016138342.1.
- N-acetyl-D-mannosamine + hydrogenphosphate <=> N-acetyl-D-mannosamine 6-phosphate(2-) + Water in the cytosol. N-Acetyl-D-mannosamine 6-phosphate hydrolase, encoded by WP_016139091.1.
- N-acetyl-D-mannosamine 6-phosphate(2-) + Water + Phosphoenolpyruvate => N-Acetylneuraminate 9-phosphate + hydrogenphosphate in the cytosol. N-Acetylneuraminate 9-Phosphate Pyruvate-Lyase (Pyruvate-Phosphorylating) (EC 2.5.1.57), encoded by WP_016138342.1.
- N-acetyl-D-mannosamine 6-phosphate(2-) <=> N-acetyl-D-glucosamine 6-phosphate(2-) in the cytosol. N-acetylmannosamine 6-phosphate epimerase (EC 5.1.3.9), encoded by F935_RS00830.
- UDP-N-acetyl-alpha-D-glucosamine(2-) <=> UDP-N-acetyl-D-galactosamine(2-) in the cytosol. UDP-N-Acetylglucosamine 4-Epimerase (EC 5.1.3.7), encoded by F935_RS14955 or WP_016137869.1 or F935_RS04795.
- (R)-3-Hydroxytetradecanoyl-[acyl-carrier protein] + UDP-N-acetyl-alpha-D-glucosamine(2-) <=> acyl carrier protein + UDP-3-O-(3-hydroxytetradecanoyl)-N-acetylglucosamine in the cytosol. UDP-N-acetylglucosamine acyltransferase (EC 2.3.1.129), encoded by F935_RS04920 or WP_016137890.1.
- Phosphoenolpyruvate + UDP-N-acetyl-alpha-D-glucosamine(2-) <=> hydrogenphosphate + UDP-N-acetyl-3-O-(1-carboxyvinyl)-D-glucosamine in the cytosol. UDP-N-acetylglucosamine 1-carboxyvinyltransferase (EC 2.5.1.7), encoded by F935_RS12160 or WP_016139192.1.

Subsystem: Aminosugar metabolism